A KEGG organism pathway
Organism: Methanococcus aeolicus (Prokaryotes > Archaea > Methanobacteriota > Methanococcus)
Derived from the reference map by orthology, which does not show that the pathway is active here.
Only part of this genome's gene assignments is listed here. (part 3 of 4)

Reaction sequence 39 (genes listed for only part of it):
(1) L-Glutamate <=> L-Glutamyl-tRNA(Glu). tRNA(Glu) + L-Glutamate + ATP <=> L-Glutamyl-tRNA(Glu) + Diphosphate + AMP (R05578, EC 6.1.1.17). Catalysed by glutamyl-tRNA synthetase: Maeo_1110.
(2) L-Glutamyl-tRNA(Glu) <=> (S)-4-Amino-5-oxopentanoate. L-Glutamyl-tRNA(Glu) + NADPH + H+ <=> (S)-4-Amino-5-oxopentanoate + tRNA(Glu) + NADP+ (R04109, EC 1.2.1.70). Catalysed by glutamyl-tRNA reductase: Maeo_0052.
(3) (S)-4-Amino-5-oxopentanoate <=> 5-Aminolevulinate. 5-Aminolevulinate <=> (S)-4-Amino-5-oxopentanoate (R02272, EC 5.4.3.8). Catalysed by glutamate-1-semialdehyde 2,1-aminomutase: Maeo_1208.
(4) 5-Aminolevulinate <=> Porphobilinogen. 2 5-Aminolevulinate <=> Porphobilinogen + 2 H2O (R00036, EC 4.2.1.24). Catalysed by porphobilinogen synthase: Maeo_0916.
(5) Porphobilinogen <=> Hydroxymethylbilane. 4 Porphobilinogen + H2O <=> Hydroxymethylbilane + 4 Ammonia (R00084, EC 2.5.1.61). Catalysed by hydroxymethylbilane synthase: Maeo_1324.
(6) Hydroxymethylbilane <=> Uroporphyrinogen III. Hydroxymethylbilane <=> Uroporphyrinogen III + H2O (R03165, EC 4.2.1.75). Catalysed by uroporphyrinogen-III synthase: Maeo_0075.
(7) Uroporphyrinogen III <=> Coproporphyrinogen III. Uroporphyrinogen III <=> Coproporphyrinogen III + 4 CO2 (R03197, EC 4.1.1.37). Catalysed by uroporphyrinogen decarboxylase: Maeo_0598, Maeo_0600.
(8) Coproporphyrinogen III <=> Protoporphyrinogen IX. Reaction R03220 or R06895.
(9) Protoporphyrinogen IX <=> Protoporphyrin. Reaction R03222 or R09489 or R12605.
(10) Protoporphyrin <=> Heme. Reaction R00310.

Reaction sequence 40:
(1) L-Aspartate <=> Iminoaspartate. L-Aspartate + NAD+ <=> Iminoaspartate + NADH + H+ (R07410, EC 1.4.1.21). Catalysed by aspartate dehydrogenase: Maeo_0848. Alternatively: L-Aspartate + NADP+ <=> Iminoaspartate + NADPH + H+ (R07407, EC 1.4.1.21). Catalysed by aspartate dehydrogenase: Maeo_0848.
(2) Iminoaspartate <=> Quinolinate. Quinolinate + 2 H2O + Orthophosphate <=> Iminoaspartate + Glycerone phosphate (R04292, EC 2.5.1.72). Catalysed by quinolinate synthase: Maeo_0546.
(3) Quinolinate <=> Nicotinate D-ribonucleotide. Nicotinate D-ribonucleotide + Diphosphate + CO2 <=> Quinolinate + 5-Phospho-alpha-D-ribose 1-diphosphate (R03348, EC 2.4.2.19). Catalysed by nicotinate-nucleotide pyrophosphorylase (carboxylating): Maeo_0914.
(4) Nicotinate D-ribonucleotide <=> Deamino-NAD+. ATP + Nicotinate D-ribonucleotide <=> Diphosphate + Deamino-NAD+ (R03005, EC 2.7.7.1). Catalysed by nicotinamide-nucleotide adenylyltransferase: Maeo_0254.
(5) Deamino-NAD+ <=> NAD+. ATP + Deamino-NAD+ + Ammonia <=> AMP + Diphosphate + NAD+ (R00189, EC 6.3.1.5). Catalysed by NAD+ synthase: Maeo_0662.

Reaction sequence 41 (genes listed for only part of it):
(1) 3-Methyl-2-oxobutanoic acid <=> 2-Dehydropantoate. Reaction R01226.
(2) 2-Dehydropantoate <=> (R)-Pantoate. Reaction R02472.
(3) (R)-Pantoate <=> (R)-4-Phosphopantoate. ATP + (R)-Pantoate <=> ADP + (R)-4-Phosphopantoate (R09378, EC 2.7.1.169). Catalysed by pantoate kinase: Maeo_0620.
(4) (R)-4-Phosphopantoate <=> D-4'-Phosphopantothenate. ATP + (R)-4-Phosphopantoate + beta-Alanine <=> AMP + Diphosphate + D-4'-Phosphopantothenate (R09379, EC 6.3.2.36). Catalysed by 4-phosphopantoate---beta-alanine ligase: Maeo_0765.
(5) D-4'-Phosphopantothenate <=> (R)-4'-Phosphopantothenoyl-L-cysteine. CTP + D-4'-Phosphopantothenate + L-Cysteine <=> CMP + Diphosphate + (R)-4'-Phosphopantothenoyl-L-cysteine (R04231, EC 6.3.2.5). Catalysed by phosphopantothenoylcysteine decarboxylase / phosphopantothenate---cysteine ligase: Maeo_1087.
(6) (R)-4'-Phosphopantothenoyl-L-cysteine <=> Pantetheine 4'-phosphate. (R)-4'-Phosphopantothenoyl-L-cysteine <=> Pantetheine 4'-phosphate + CO2 (R03269, EC 4.1.1.36). Catalysed by phosphopantothenoylcysteine decarboxylase / phosphopantothenate---cysteine ligase: Maeo_1087.
(7) Pantetheine 4'-phosphate <=> Dephospho-CoA. ATP + Pantetheine 4'-phosphate <=> Diphosphate + Dephospho-CoA (R03035, EC 2.7.7.3). Catalysed by pantetheine-phosphate adenylyltransferase: Maeo_1330.
(8) Dephospho-CoA <=> CoA. GTP + Dephospho-CoA <=> GDP + CoA (R12608, EC 2.7.1.237). Catalysed by GTP-dependent dephospho-CoA kinase: Maeo_0282.

Reaction sequence 42 (genes listed for only part of it):
(1) Phosphoenolpyruvate + D-Erythrose 4-phosphate <=> 2-Dehydro-3-deoxy-D-arabino-heptonate 7-phosphate. Reaction R01826.
(2) 2-Dehydro-3-deoxy-D-arabino-heptonate 7-phosphate <=> 3-Dehydroquinate. Reaction R03083.
(3) 3-Dehydroquinate <=> 3-Dehydroshikimate. 3-Dehydroquinate <=> 3-Dehydroshikimate + H2O (R03084, EC 4.2.1.10). Catalysed by 3-dehydroquinate dehydratase I: Maeo_0132.
(4) 3-Dehydroshikimate <=> Shikimate. Shikimate + NADP+ <=> 3-Dehydroshikimate + NADPH + H+ (R02413, EC 1.1.1.25). Catalysed by shikimate dehydrogenase: Maeo_0450.
(5) Shikimate <=> Shikimate 3-phosphate. ATP + Shikimate <=> ADP + Shikimate 3-phosphate (R02412, EC 2.7.1.71). Catalysed by shikimate kinase: Maeo_0247.
(6) Shikimate 3-phosphate <=> 5-O-(1-Carboxyvinyl)-3-phosphoshikimate. Phosphoenolpyruvate + Shikimate 3-phosphate <=> Orthophosphate + 5-O-(1-Carboxyvinyl)-3-phosphoshikimate (R03460, EC 2.5.1.19). Catalysed by 3-phosphoshikimate 1-carboxyvinyltransferase: Maeo_0149.
(7) 5-O-(1-Carboxyvinyl)-3-phosphoshikimate <=> Chorismate. 5-O-(1-Carboxyvinyl)-3-phosphoshikimate <=> Chorismate + Orthophosphate (R01714, EC 4.2.3.5). Catalysed by chorismate synthase: Maeo_0689.

Reaction sequence 43 (genes listed for only part of it):
(1) UDP <=> dUDP. Reaction R02018.
(2) dUDP <=> dUTP. ATP + dUDP <=> ADP + dUTP (R02331, EC 2.7.4.6). Catalysed by nucleoside-diphosphate kinase: Maeo_0102.
(3) dUTP <=> dUMP. dUTP + H2O <=> dUMP + Diphosphate (R02100, EC 3.6.1.23). Catalysed by dUTP diphosphatase: Maeo_1372.
(4) dUMP <=> dTMP. dUMP + 5,10-Methylenetetrahydrofolate <=> Dihydrofolate + dTMP (R02101, EC 2.1.1.45). Catalysed by thymidylate synthase: Maeo_1049.
(5) dTMP <=> dTDP. ATP + dTMP <=> ADP + dTDP (R02094, EC 2.7.4.9). Catalysed by dTMP kinase: Maeo_0344.
(6) dTDP <=> dTTP. ATP + dTDP <=> ADP + dTTP (R02093, EC 2.7.4.6). Catalysed by nucleoside-diphosphate kinase: Maeo_0102.

Reaction sequence 44 (genes listed for only part of it):
(1) GTP <=> 2,5-Diamino-6-(5-phospho-D-ribosylamino)pyrimidin-4(3H)-one. Reaction R00425.
(2) 2,5-Diamino-6-(5-phospho-D-ribosylamino)pyrimidin-4(3H)-one => 2,5-Diamino-6-(5-phospho-D-ribitylamino)pyrimidin-4(3H)-one. 2,5-Diamino-6-(5-phospho-D-ribosylamino)pyrimidin-4(3H)-one + NADH + H+ <=> 2,5-Diamino-6-(5-phospho-D-ribitylamino)pyrimidin-4(3H)-one + NAD+ (R09375, EC 1.1.1.302). Catalysed by 2,5-diamino-6-(ribosylamino)-4(3H)-pyrimidinone 5'-phosphate reductase: Maeo_0660. Alternatively: 2,5-Diamino-6-(5-phospho-D-ribosylamino)pyrimidin-4(3H)-one + NADPH + H+ <=> 2,5-Diamino-6-(5-phospho-D-ribitylamino)pyrimidin-4(3H)-one + NADP+ (R09376, EC 1.1.1.302). Catalysed by 2,5-diamino-6-(ribosylamino)-4(3H)-pyrimidinone 5'-phosphate reductase: Maeo_0660.
(3) 2,5-Diamino-6-(5-phospho-D-ribitylamino)pyrimidin-4(3H)-one <=> 5-Amino-6-(5'-phospho-D-ribitylamino)uracil. Reaction R09377.
(4) 5-Amino-6-(5'-phospho-D-ribitylamino)uracil <=> 5-Amino-6-(1-D-ribitylamino)uracil. Reaction R07280.
(5) New starting compound: D-Ribulose 5-phosphate <=> L-3,4-Dihydroxybutan-2-one 4-phosphate. D-Ribulose 5-phosphate <=> L-3,4-Dihydroxybutan-2-one 4-phosphate + Formate (R07281, EC 4.1.99.12). Catalysed by 3,4-dihydroxy 2-butanone 4-phosphate synthase: Maeo_0924.
(6) 5-Amino-6-(1-D-ribitylamino)uracil + L-3,4-Dihydroxybutan-2-one 4-phosphate <=> 6,7-Dimethyl-8-(D-ribityl)lumazine. 5-Amino-6-(1-D-ribitylamino)uracil + L-3,4-Dihydroxybutan-2-one 4-phosphate <=> 6,7-Dimethyl-8-(D-ribityl)lumazine + 2 H2O + Orthophosphate (R04457, EC 2.5.1.78). Catalysed by 6,7-dimethyl-8-ribityllumazine synthase: Maeo_0168.
(7) 6,7-Dimethyl-8-(D-ribityl)lumazine <=> Riboflavin. 2 6,7-Dimethyl-8-(D-ribityl)lumazine <=> Riboflavin + 5-Amino-6-(1-D-ribitylamino)uracil (R00066, EC 2.5.1.9). Catalysed by riboflavin synthase: Maeo_0923.
(8) Riboflavin <=> FMN. Reaction R00549.
(9) FMN <=> FAD. ATP + FMN <=> Diphosphate + FAD (R00161, EC 2.7.7.2). Catalysed by FAD synthetase: Maeo_1304.

Reaction sequence 45 (genes listed for only part of it):
(1) Uridine <=> alpha-D-Ribose 1-phosphate. Reaction R01876.
(2) New starting compound: Guanosine <=> alpha-D-Ribose 1-phosphate. Reaction R02147.
(3) alpha-D-Ribose 1-phosphate <=> D-Ribose 1,5-bisphosphate. Reaction R11535 or R13089.
(4) New starting compound: AMP <=> D-Ribose 1,5-bisphosphate. AMP + Orthophosphate <=> Adenine + D-Ribose 1,5-bisphosphate (R10836, EC 2.4.2.57). Catalysed by AMP phosphorylase: Maeo_0618.
(5) New starting compound: CMP <=> D-Ribose 1,5-bisphosphate. CMP + Orthophosphate <=> Cytosine + D-Ribose 1,5-bisphosphate (R10837, EC 2.4.2.57). Catalysed by AMP phosphorylase: Maeo_0618.
(6) New starting compound: UMP <=> D-Ribose 1,5-bisphosphate. UMP + Orthophosphate <=> Uracil + D-Ribose 1,5-bisphosphate (R10838, EC 2.4.2.57). Catalysed by AMP phosphorylase: Maeo_0618.
(7) D-Ribose 1,5-bisphosphate <=> D-Ribulose 1,5-bisphosphate (R10555, EC 5.3.1.29). Catalysed by ribose 1,5-bisphosphate isomerase: Maeo_0673.
(8) D-Ribulose 1,5-bisphosphate <=> 3-Phospho-D-glycerate. Reaction R03140.
(9) From the product of step 7: D-Ribulose 1,5-bisphosphate <=> D-Ribulose 1-phosphate. Reaction R13090.
(10) D-Ribulose 1-phosphate <=> Glycerone phosphate. D-Ribulose 1-phosphate <=> Glycerone phosphate + Glycolaldehyde (R12696, EC 4.1.2.17). Catalysed by L-fuculose-phosphate aldolase: Maeo_0198.

Reaction sequence 46 (genes listed for only part of it):
(1) D-Glyceraldehyde 3-phosphate <=> (5-Formylfuran-3-yl)methyl phosphate. (5-Formylfuran-3-yl)methyl phosphate + Orthophosphate + 2 H2O <=> 2 D-Glyceraldehyde 3-phosphate (R10935, EC 4.2.3.153). Catalysed by (5-formylfuran-3-yl)methyl phosphate synthase: Maeo_0482.
(2) (5-Formylfuran-3-yl)methyl phosphate <=> [5-(Aminomethyl)furan-3-yl]methyl phosphate. Reaction R11038.
(3) [5-(Aminomethyl)furan-3-yl]methyl phosphate <=> [5-(Aminomethyl)furan-3-yl]methyl diphosphate. [5-(Aminomethyl)furan-3-yl]methyl phosphate + ATP <=> [5-(Aminomethyl)furan-3-yl]methyl diphosphate + ADP (R11039, EC 2.7.4.31). Catalysed by 5-(aminomethyl)-3-furanmethanol phosphate kinase: Maeo_1384.
(4) New starting compound: L-Tyrosine <=> Tyramine. L-Tyrosine <=> Tyramine + CO2 (R00736, EC 4.1.1.25). Catalysed by tyrosine decarboxylase / aspartate 1-decarboxylase: Maeo_1008.
(5) Tyramine <=> gamma-Glutamyltyramine. ATP + Tyramine + L-Glutamate <=> ADP + Orthophosphate + gamma-Glutamyltyramine (R10902, EC 6.3.4.24). Catalysed by tyramine---L-glutamate ligase: Maeo_0448.
(6) [5-(Aminomethyl)furan-3-yl]methyl diphosphate + gamma-Glutamyltyramine <=> (4-{4-[2-(gamma-L-Glutamylamino)ethyl]phenoxymethyl}furan-2-yl)methanamine. [5-(Aminomethyl)furan-3-yl]methyl diphosphate + gamma-Glutamyltyramine <=> (4-{4-[2-(gamma-L-Glutamylamino)ethyl]phenoxymethyl}furan-2-yl)methanamine + Diphosphate (R11040, EC 2.5.1.131). Catalysed by (4-(4-[2-(gamma-L-glutamylamino)ethyl]phenoxymethyl)furan-2-yl)methanamine synthase: Maeo_0623.

Reaction sequence 47 (genes listed for only part of it):
(1) D-Glucose 1-phosphate <=> CDP-glucose. CTP + D-Glucose 1-phosphate <=> Diphosphate + CDP-glucose (R00956, EC 2.7.7.33). Catalysed by glucose-1-phosphate cytidylyltransferase: Maeo_0385.
(2) CDP-glucose <=> CDP-4-dehydro-6-deoxy-D-glucose. CDP-glucose <=> CDP-4-dehydro-6-deoxy-D-glucose + H2O (R02426, EC 4.2.1.45). Catalysed by CDP-glucose 4,6-dehydratase: Maeo_0387.
(3) CDP-4-dehydro-6-deoxy-D-glucose <=> CDP-4-dehydro-3,6-dideoxy-D-glucose. CDP-4-dehydro-3,6-dideoxy-D-glucose + NAD+ + H2O <=> CDP-4-dehydro-6-deoxy-D-glucose + NADH + H+ (R03391, EC 1.17.1.1). Catalysed by CDP-4-dehydro-6-deoxyglucose reductase, E1: Maeo_0388. Alternatively: CDP-4-dehydro-3,6-dideoxy-D-glucose + NADP+ + H2O <=> CDP-4-dehydro-6-deoxy-D-glucose + NADPH + H+ (R03392, EC 1.17.1.1). Catalysed by CDP-4-dehydro-6-deoxyglucose reductase, E1: Maeo_0388.
(4) CDP-4-dehydro-3,6-dideoxy-D-glucose <=> CDP-3,6-dideoxy-D-glucose. Reaction R04265.
(5) CDP-3,6-dideoxy-D-glucose <=> CDP-3,6-dideoxy-D-mannose (R04266, EC 5.1.3.10). Catalysed by CDP-paratose 2-epimerase: Maeo_0389.

Reaction sequence 48 (genes listed for only part of it):
(1) IMP <=> Xanthosine 5'-phosphate. IMP + NAD+ + H2O <=> Xanthosine 5'-phosphate + NADH + H+ (R01130, EC 1.1.1.205). Catalysed by IMP dehydrogenase: Maeo_1197.
(2) Xanthosine 5'-phosphate <=> GMP. ATP + Xanthosine 5'-phosphate + Ammonia <=> AMP + Diphosphate + GMP (R01230, EC 6.3.5.2). Catalysed by GMP synthase (glutamine-hydrolysing): Maeo_0173, Maeo_0869. Alternatively: ATP + Xanthosine 5'-phosphate + L-Glutamine + H2O <=> AMP + Diphosphate + GMP + L-Glutamate (R01231, EC 6.3.5.2). Catalysed by GMP synthase (glutamine-hydrolysing): Maeo_0173, Maeo_0869.
(3) GMP <=> GDP. Reaction R00332.
(4) GDP <=> GTP. ATP + GDP <=> ADP + GTP (R00330, EC 2.7.4.6). Catalysed by nucleoside-diphosphate kinase: Maeo_0102.

Reaction sequence 49 (genes listed for only part of it):
(1) ADP <=> dADP. Reaction R02017.
(2) dADP <=> dATP. ATP + dADP <=> ADP + dATP (R01137, EC 2.7.4.6). Catalysed by nucleoside-diphosphate kinase: Maeo_0102.
(3) New starting compound: GDP <=> dGDP. Reaction R02019.
(4) dGDP <=> dGTP. ATP + dGDP <=> ADP + dGTP (R01857, EC 2.7.4.6). Catalysed by nucleoside-diphosphate kinase: Maeo_0102.
(5) New starting compound: CDP <=> dCDP. Reaction R02024.
(6) dCDP <=> dCTP. ATP + dCDP <=> ADP + dCTP (R02326, EC 2.7.4.6). Catalysed by nucleoside-diphosphate kinase: Maeo_0102.
(7) New starting compound: UDP <=> dUDP. Reaction R02018.
(8) dUDP <=> dUTP. Reaction R02331 (Maeo_0102), as in step 2 of reaction sequence 43.

Reaction sequence 50 (genes listed for only part of it):
(1) Sedoheptulose 7-phosphate <=> D-glycero-beta-D-manno-Heptose 7-phosphate (R05645, EC 5.3.1.28). Catalysed by D-sedoheptulose 7-phosphate isomerase: Maeo_0402.
(2) D-glycero-beta-D-manno-Heptose 7-phosphate <=> D-glycero-beta-D-manno-Heptose 1,7-bisphosphate. Reaction R05646.
(3) D-glycero-beta-D-manno-Heptose 1,7-bisphosphate <=> D-glycero-beta-D-manno-Heptose 1-phosphate. D-glycero-beta-D-manno-Heptose 1,7-bisphosphate + H2O <=> D-glycero-beta-D-manno-Heptose 1-phosphate + Orthophosphate (R05647, EC 3.1.3.82). Catalysed by D-glycero-D-manno-heptose 1,7-bisphosphate phosphatase: Maeo_0399.
(4) D-glycero-beta-D-manno-Heptose 1-phosphate <=> ADP-D-glycero-beta-D-manno-heptose. ATP + D-glycero-beta-D-manno-Heptose 1-phosphate <=> Diphosphate + ADP-D-glycero-beta-D-manno-heptose (R05644, EC 2.7.7.70). Catalysed by D-glycero-beta-D-manno-heptose 1-phosphate adenylyltransferase: Maeo_0401.
(5) ADP-D-glycero-beta-D-manno-heptose <=> ADP-L-glycero-beta-D-manno-heptose (R05176, EC 5.1.3.20). Catalysed by ADP-L-glycero-D-manno-heptose 6-epimerase: Maeo_0398.

Reaction sequence 51:
(1) Chorismate <=> Prephenate (R01715, EC 5.4.99.5). Catalysed by chorismate mutase: Maeo_0910.
(2) Prephenate <=> Phenylpyruvate. Prephenate <=> Phenylpyruvate + H2O + CO2 (R01373, EC 4.2.1.51). Catalysed by prephenate dehydratase: Maeo_0499.
(3) Phenylpyruvate <=> L-Phenylalanine. L-Phenylalanine + 2-Oxoglutarate <=> Phenylpyruvate + L-Glutamate (R00694, EC 2.6.1.1, 2.6.1.9). Catalysed by aspartate aminotransferase: Maeo_1192; histidinol-phosphate aminotransferase: Maeo_0250.

Reaction sequence 52:
(1) Chorismate <=> Prephenate. Reaction R01715 (Maeo_0910), as in step 1 of reaction sequence 51.
(2) Prephenate <=> 3-(4-Hydroxyphenyl)pyruvate. Prephenate + NAD+ <=> 3-(4-Hydroxyphenyl)pyruvate + CO2 + NADH + H+ (R01728, EC 1.3.1.12). Catalysed by prephenate dehydrogenase: Maeo_1024.
(3) 3-(4-Hydroxyphenyl)pyruvate <=> L-Tyrosine. L-Tyrosine + 2-Oxoglutarate <=> 3-(4-Hydroxyphenyl)pyruvate + L-Glutamate (R00734, EC 2.6.1.1, 2.6.1.9). Catalysed by aspartate aminotransferase: Maeo_1192; histidinol-phosphate aminotransferase: Maeo_0250.

Reaction sequence 53 (genes listed for only part of it):
(1) Sirohydrochlorin <=> Nickel-sirohydrochlorin. Sirohydrochlorin + Nickel(2+) <=> Nickel-sirohydrochlorin + 2 H+ (R11626, EC 4.99.1.11). Catalysed by sirohydrochlorin cobalto/nickelchelatase: Maeo_1381.
(2) Nickel-sirohydrochlorin <=> Nickel-sirohydrochlorin a,c-diamide. Reaction R11627.
(3) Nickel-sirohydrochlorin a,c-diamide <=> 15,17(3)-Seco-F430-17(3)-acid. ATP + Nickel-sirohydrochlorin a,c-diamide + 3 Reduced acceptor + H2O <=> ADP + Orthophosphate + 15,17(3)-Seco-F430-17(3)-acid + 3 Acceptor (R11628, EC 6.3.3.7). Catalysed by Ni-sirohydrochlorin a,c-diamide reductive cyclase subunit CfbD: Maeo_1313.
(4) 15,17(3)-Seco-F430-17(3)-acid <=> Coenzyme F430. 15,17(3)-Seco-F430-17(3)-acid + ATP <=> Coenzyme F430 + ADP + Orthophosphate (R11629, EC 6.4.1.9). Catalysed by coenzyme F430 synthetase: Maeo_1414.

Reaction sequence 54 (genes listed for only part of it):
(1) 5-(2-Hydroxyethyl)-4-methylthiazole <=> 4-Methyl-5-(2-phosphooxyethyl)thiazole. Reaction R04448.
(2) New starting compound: 4-Amino-5-hydroxymethyl-2-methylpyrimidine <=> 4-Amino-2-methyl-5-(phosphooxymethyl)pyrimidine. ATP + 4-Amino-5-hydroxymethyl-2-methylpyrimidine <=> ADP + 4-Amino-2-methyl-5-(phosphooxymethyl)pyrimidine (R03471, EC 2.7.1.49). Catalysed by hydroxymethylpyrimidine kinase / phosphomethylpyrimidine kinase / thiamine-phosphate diphosphorylase: Maeo_0460.
(3) 4-Amino-2-methyl-5-(phosphooxymethyl)pyrimidine <=> 4-Amino-5-hydroxymethyl-2-methylpyrimidine diphosphate. Reaction R04509 (Maeo_0460), as in step 4 of reaction sequence 19.
(4) 4-Amino-5-hydroxymethyl-2-methylpyrimidine diphosphate + 4-Methyl-5-(2-phosphooxyethyl)thiazole <=> Thiamin monophosphate. 4-Amino-5-hydroxymethyl-2-methylpyrimidine diphosphate + 4-Methyl-5-(2-phosphooxyethyl)thiazole <=> Diphosphate + Thiamin monophosphate (R03223, EC 2.5.1.3). Catalysed by hydroxymethylpyrimidine kinase / phosphomethylpyrimidine kinase / thiamine-phosphate diphosphorylase: Maeo_0460.

Reaction sequence 55 (genes listed for only part of it):
(1) D-Fructose 6-phosphate <=> D-Glucosamine 6-phosphate. Reaction R00768 (Maeo_1038), as in step 1 of reaction sequence 25.
(2) D-Glucosamine 6-phosphate <=> D-Galactosamine 6-phosphate. Reaction R12220.
(3) D-Galactosamine 6-phosphate <=> alpha-D-Galactosamine 1-phosphate. Reaction R12221.
(4) alpha-D-Galactosamine 1-phosphate <=> N-Acetyl-alpha-D-galactosamine 1-phosphate. Acetyl-CoA + alpha-D-Galactosamine 1-phosphate <=> CoA + N-Acetyl-alpha-D-galactosamine 1-phosphate (R12242, EC 2.3.1.276). Catalysed by UDP-N-acetylglucosamine diphosphorylase / glucose-1-phosphate thymidylyltransferase / UDP-N-acetylgalactosamine diphosphorylase / glucosamine-1-phosphate N-acetyltransferase / galactosamine-1-phosphate N-acetyltransferase: Maeo_0642.
(5) N-Acetyl-alpha-D-galactosamine 1-phosphate <=> UDP-N-acetyl-D-galactosamine. UTP + N-Acetyl-alpha-D-galactosamine 1-phosphate <=> Diphosphate + UDP-N-acetyl-D-galactosamine (R10183, EC 2.7.7.83). Catalysed by UDP-N-acetylglucosamine diphosphorylase / glucose-1-phosphate thymidylyltransferase / UDP-N-acetylgalactosamine diphosphorylase / glucosamine-1-phosphate N-acetyltransferase / galactosamine-1-phosphate N-acetyltransferase: Maeo_0642.

Reaction sequence 56 (genes listed for only part of it):
(1) 3-Phospho-D-glycerate <=> 3-Phosphonooxypyruvate. 3-Phospho-D-glycerate + NAD+ <=> 3-Phosphonooxypyruvate + NADH + H+ (R01513, EC 1.1.1.95). Catalysed by D-3-phosphoglycerate dehydrogenase / 2-oxoglutarate reductase: Maeo_0567.
(2) 3-Phosphonooxypyruvate <=> O-Phospho-L-serine. Reaction R04173.
(3) O-Phospho-L-serine <=> L-Serine. O-Phospho-L-serine + H2O <=> L-Serine + Orthophosphate (R00582, EC 3.1.3.3). Catalysed by phosphoserine phosphatase: Maeo_1052.

Reaction sequence 57 (genes listed for only part of it):
(1) Sedoheptulose 7-phosphate <=> D-glycero-alpha-D-manno-Heptose 7-phosphate (R09769, EC 5.3.1.28). Catalysed by D-sedoheptulose 7-phosphate isomerase: Maeo_0402.
(2) D-glycero-alpha-D-manno-Heptose 7-phosphate <=> D-glycero-alpha-D-manno-Heptose 1,7-bisphosphate. Reaction R09770.
(3) D-glycero-alpha-D-manno-Heptose 1,7-bisphosphate <=> D-glycero-alpha-D-manno-Heptose 1-phosphate. D-glycero-alpha-D-manno-Heptose 1,7-bisphosphate + H2O <=> D-glycero-alpha-D-manno-Heptose 1-phosphate + Orthophosphate (R09771, EC 3.1.3.83). Catalysed by D-glycero-D-manno-heptose 1,7-bisphosphate phosphatase: Maeo_0399.
(4) D-glycero-alpha-D-manno-Heptose 1-phosphate <=> GDP-D-glycero-alpha-D-manno-heptose. Reaction R09772.

Further reactions:
* 3-Oxohexanoyl-CoA <=> Butanoyl-CoA + Acetyl-CoA. Acetyl-CoA + Butanoyl-CoA <=> CoA + 3-Oxohexanoyl-CoA (R01177, EC 2.3.1.9). Catalysed by acetyl-CoA C-acetyltransferase: Maeo_0021.
* Dolichyl phosphate <=> N-Acetyl-D-glucosaminyldiphosphodolichol. UDP-N-acetyl-alpha-D-glucosamine + Dolichyl phosphate <=> UMP + N-Acetyl-D-glucosaminyldiphosphodolichol (R05969, EC 2.7.8.15). Catalysed by UDP-N-acetylglucosamine--dolichyl-phosphate N-acetylglucosaminephosphotransferase: Maeo_1408.
* Pyruvate <=> Phosphoenolpyruvate. ATP + Pyruvate + H2O <=> AMP + Phosphoenolpyruvate + Orthophosphate (R00199, EC 2.7.9.2). Catalysed by pyruvate, water dikinase: Maeo_0271.
* D-Fructose 1,6-bisphosphate <=> D-Fructose 6-phosphate. D-Fructose 1,6-bisphosphate + H2O <=> D-Fructose 6-phosphate + Orthophosphate (R00762, EC 3.1.3.11). Catalysed by fructose 1,6-bisphosphate aldolase/phosphatase: Maeo_0171.
* 7,8-Dihydroneopterin 3'-triphosphate <=> 7,8-Dihydroneopterin. 7,8-Dihydroneopterin 3'-triphosphate + 3 H2O <=> 7,8-Dihydroneopterin + 3 Orthophosphate (R04620, EC 3.1.3.1). Catalysed by alkaline phosphatase: Maeo_0541.
* 7,8-Dihydroneopterin <=> 6-(Hydroxymethyl)-7,8-dihydropterin. 7,8-Dihydroneopterin <=> Glycolaldehyde + 6-(Hydroxymethyl)-7,8-dihydropterin (R03504, EC 4.1.2.25). Catalysed by dihydroneopterin aldolase: Maeo_0644.
* 6-(Hydroxymethyl)-7,8-dihydropterin <=> 6-Hydroxymethyl-7,8-dihydropterin diphosphate. ATP + 6-(Hydroxymethyl)-7,8-dihydropterin <=> AMP + 6-Hydroxymethyl-7,8-dihydropterin diphosphate (R03503, EC 2.7.6.3). Catalysed by 2-amino-4-hydroxy-6-hydroxymethyldihydropteridine diphosphokinase: Maeo_0458.
* L-Methionine <=> S-Adenosyl-L-methionine. Orthophosphate + Diphosphate + S-Adenosyl-L-methionine <=> ATP + L-Methionine + H2O (R00177, EC 2.5.1.6). Catalysed by S-adenosylmethionine synthetase: Maeo_0461.
* S-Methyl-5-thio-D-ribose 1-phosphate <=> S-Methyl-5-thio-D-ribulose 1-phosphate (R04420, EC 5.3.1.23). Catalysed by methylthioribose-1-phosphate isomerase: Maeo_0027.
* Glycine <=> L-Serine. 5,10-Methylenetetrahydrofolate + Glycine + H2O <=> Tetrahydrofolate + L-Serine (R00945, EC 2.1.2.1). Catalysed by glycine hydroxymethyltransferase: Maeo_1046.
* alpha-D-Glucose 6-phosphate <=> beta-D-Glucose 6-phosphate (R02739, EC 5.3.1.9). Catalysed by glucose-6-phosphate isomerase: Maeo_0006.
* Glycine <=> Ammonia. Glycine + Tetrahydrofolate + NAD+ <=> 5,10-Methylenetetrahydrofolate + Ammonia + CO2 + NADH + H+ (R01221, EC 1.4.1.27). Catalysed by dihydrolipoyl dehydrogenase: Maeo_1088.
* Adenylyl-[sulfur-carrier protein] <=> Thiocarboxy-[sulfur-carrier protein]. [Enzyme]-S-sulfanylcysteine + Adenylyl-[sulfur-carrier protein] + Reduced acceptor <=> AMP + Thiocarboxy-[sulfur-carrier protein] + [Enzyme]-cysteine + Acceptor (R07461, EC 2.8.1.4). Catalysed by tRNA uracil 4-sulfurtransferase: Maeo_0796.
* 4-Hydroxy-3-polyprenylbenzoate <=> 2-Polyprenylphenol. 2-Polyprenylphenol + CO2 <=> 4-Hydroxy-3-polyprenylbenzoate (R04985, EC 4.1.1.98). Catalysed by flavin prenyltransferase: Maeo_1261.
* L-Homocysteine <=> L-Methionine. 5-Methyltetrahydropteroyltri-L-glutamate + L-Homocysteine <=> Tetrahydropteroyltri-L-glutamate + L-Methionine (R04405, EC 2.1.1.14). Catalysed by 5-methyltetrahydropteroyltriglutamate--homocysteine methyltransferase: Maeo_0931.
* Adenosyl cobyrinate a,c diamide <=> Adenosyl cobyrinate hexaamide. Adenosyl cobyrinate a,c diamide + 4 L-Glutamine + 4 ATP + 4 H2O <=> Adenosyl cobyrinate hexaamide + 4 L-Glutamate + 4 Orthophosphate + 4 ADP (R05225, EC 6.3.5.10). Catalysed by adenosylcobyric acid synthase: Maeo_1252.
* Adenosyl cobyrinate hexaamide <=> Adenosyl cobinamide. ATP + Adenosyl cobyrinate hexaamide + (R)-1-Aminopropan-2-ol <=> ADP + Orthophosphate + Adenosyl cobinamide (R07302, EC 6.3.1.10). Catalysed by adenosylcobinamide-phosphate synthase: Maeo_0706.
* Adenosyl cobyrinate hexaamide <=> Adenosyl cobinamide phosphate. Adenosyl cobyrinate hexaamide + D-1-Aminopropan-2-ol O-phosphate + ATP <=> Adenosyl cobinamide phosphate + ADP + Orthophosphate (R06529, EC 6.3.1.10). Catalysed by adenosylcobinamide-phosphate synthase: Maeo_0706.
* Adenosyl cobinamide phosphate <=> Adenosine-GDP-cobinamide. Adenosyl cobinamide phosphate + GTP <=> Adenosine-GDP-cobinamide + Diphosphate (R05222, EC 2.7.7.62). Catalysed by adenosylcobinamide-phosphate guanylyltransferase: Maeo_0202.
* Adenosine-GDP-cobinamide + alpha-Ribazole <=> Cobamide coenzyme. Cobamide coenzyme + GMP <=> Adenosine-GDP-cobinamide + alpha-Ribazole (R05223, EC 2.7.8.26). Catalysed by adenosylcobinamide-GDP ribazoletransferase: Maeo_1180.
* L-Leucine <=> 4-Methyl-2-oxopentanoate. L-Leucine + 2-Oxoglutarate <=> 4-Methyl-2-oxopentanoate + L-Glutamate (R01090, EC 2.6.1.42). Catalysed by branched-chain amino acid aminotransferase: Maeo_1195.
* Oxaloacetate <=> L-Aspartate. L-Aspartate + 2-Oxoglutarate <=> Oxaloacetate + L-Glutamate (R00355, EC 2.6.1.1). Catalysed by aspartate aminotransferase: Maeo_1192.
* Pyruvate <=> L-Alanine. L-Alanine + 2-Oxoglutarate <=> Pyruvate + L-Glutamate (R00258, EC 2.6.1.2). Catalysed by alanine-synthesizing transaminase: Maeo_0984.
* Indoleglycerol phosphate <=> Indole. Indoleglycerol phosphate <=> Indole + D-Glyceraldehyde 3-phosphate (R02340, EC 4.2.1.20). Catalysed by tryptophan synthase alpha chain: Maeo_1122; tryptophan synthase beta chain: Maeo_1120.
* Nitrogen <=> Ammonia. 16 ATP + Nitrogen + 8 Reduced ferredoxin + 8 H+ + 16 H2O <=> 16 Orthophosphate + 16 ADP + 8 Oxidized ferredoxin + 2 Ammonia + Hydrogen (R05185, EC 1.18.6.1). Catalysed by nitrogenase molybdenum-iron protein alpha chain: Maeo_1427, Maeo_1431; nitrogenase iron protein NifH: Maeo_0506, Maeo_1224, Maeo_1434; nitrogenase molybdenum-iron protein beta chain: Maeo_1426, Maeo_1430.
* 7,8-Dihydroneopterin 3'-triphosphate <=> 6-Carboxy-5,6,7,8-tetrahydropterin. 7,8-Dihydroneopterin 3'-triphosphate + H2O <=> 6-Carboxy-5,6,7,8-tetrahydropterin + Acetaldehyde + Triphosphate (R09959, EC 4.1.2.50). Catalysed by 6-pyruvoyltetrahydropterin/6-carboxytetrahydropterin synthase: Maeo_0632.
* 6-Carboxy-5,6,7,8-tetrahydropterin <=> 7-Carboxy-7-carbaguanine. 6-Carboxy-5,6,7,8-tetrahydropterin <=> 7-Carboxy-7-carbaguanine + Ammonia (R10002, EC 4.3.99.3). Catalysed by 7-carboxy-7-deazaguanine synthase: Maeo_0834.
* 7-Carboxy-7-carbaguanine <=> 7-Cyano-7-carbaguanine. 2 ATP + Ammonia + 7-Carboxy-7-carbaguanine <=> 2 AMP + 2 Diphosphate + 7-Cyano-7-carbaguanine (R09978, EC 6.3.4.20). Catalysed by 7-cyano-7-deazaguanine synthase: Maeo_0772.
* D-Glucose 1-phosphate <=> UDP-glucose. UTP + D-Glucose 1-phosphate <=> Diphosphate + UDP-glucose (R00289, EC 2.7.7.9). Catalysed by UTP--glucose-1-phosphate uridylyltransferase: Maeo_0377.
* Tetrahydrofolate + Acetyl-CoA <=> CO + 5-Methyltetrahydrofolate. Tetrahydrofolate + Acetyl-CoA <=> 5-Methyltetrahydrofolate + CoA + CO (R10243, EC 2.1.1.258, 2.3.1.169). Catalysed by acetyl-CoA decarbonylase/synthase, CODH/ACS complex subunit delta: Maeo_0210; acetyl-CoA decarbonylase/synthase, CODH/ACS complex subunit gamma: Maeo_0211.
* IMP <=> Inosine. IMP + H2O <=> Inosine + Orthophosphate (R01126, EC 3.1.3.5). Catalysed by 5'/3'-nucleotidase: Maeo_0222.
* AMP <=> Adenosine. AMP + H2O <=> Adenosine + Orthophosphate (R00183, EC 3.1.3.5). Catalysed by 5'/3'-nucleotidase: Maeo_0222.
* Thiamin monophosphate <=> Thiamine. Thiamin monophosphate + H2O <=> Thiamine + Orthophosphate (R02135, EC 3.1.3.1). Catalysed by alkaline phosphatase: Maeo_0541.
* ADP-glucose <=> Amylose. ADP-glucose + Amylose <=> ADP + Amylose (R02421, EC 2.4.1.21). Catalysed by starch synthase: Maeo_0007.
* Pimelate <=> Pimeloyl-CoA. ATP + Pimelate + CoA <=> AMP + Diphosphate + Pimeloyl-CoA (R03209, EC 6.2.1.14). Catalysed by 6-carboxyhexanoate--CoA ligase: Maeo_1420.
* 7,8-Dihydroneopterin 3'-triphosphate <=> 6-Pyruvoyltetrahydropterin. 7,8-Dihydroneopterin 3'-triphosphate <=> 6-Pyruvoyltetrahydropterin + Triphosphate (R04286, EC 4.2.3.12). Catalysed by 6-pyruvoyltetrahydropterin/6-carboxytetrahydropterin synthase: Maeo_0632.
* Ammonia <=> L-Glutamine. ATP + L-Glutamate + Ammonia <=> ADP + Orthophosphate + L-Glutamine (R00253, EC 6.3.1.2). Catalysed by glutamine synthetase: Maeo_0150.

Name of this pathway: Metabolic pathways - Methanococcus aeolicus
KEGG pathway mae01100
